Bile Acid Biosynthesis in an organism or community that the file does not name
Subsystem of Recon2.2_FBC_trimmed_final (PhysiCelldFBA/dfba_sbml_models), a genome-scale metabolic model of an organism or community that the file does not name. It holds 35 reactions and 17 genes.
The model file names no subsystems; reactions are grouped by the subsystem or pathway that their identifiers have in BiGG, VMH, KEGG or MetaCyc, so a group may be only a fragment of its pathway.

1. aldo-keto reductase family 1, member D1 (delta 4-3-ketosteroid-5-beta-reductase), EC 1.3.99.6
   H+ + NADPH(4-) + 7alpha-hydroxycholest-4-en-3-one => NADP(3-) + 7alpha-hydroxy-5beta-cholestan-3-one  (cytoplasm)
   Genes: HGNC_388

2. aldo-keto reductase family 1, member C4 (chlordecone reductase; 3-alpha hydroxysteroid dehydrogenase, type I; dihydrodiol dehydrogenase 4), EC 1.1.1.50
   H+ + NADH(2-) + 7alpha-hydroxy-5beta-cholestan-3-one => NAD(1-) + 5beta-cholestane-3alpha,7alpha-diol  (cytoplasm)
   Genes: HGNC_387

3. aldo-keto reductase family 1, member D1 (delta 4-3-ketosteroid-5-beta-reductase), EC 1.3.99.6
   H+ + NADPH(4-) + 7alpha,12alpha-dihydroxycholest-4-en-3-one => NADP(3-) + 7alpha,12alpha-dihydroxy-5beta-cholestan-3-one  (cytoplasm)
   Genes: HGNC_388

4. aldo-keto reductase family 1, member C4 (chlordecone reductase; 3-alpha hydroxysteroid dehydrogenase, type I; dihydrodiol dehydrogenase 4), EC 1.1.1.50
   H+ + NADH(2-) + 7alpha,12alpha-dihydroxy-5beta-cholestan-3-one => NAD(1-) + 5beta-cholestane-3alpha,7alpha,12alpha-triol  (cytoplasm)
   Genes: HGNC_387

5. Very-long-chain-fatty-acid-CoA ligase, EC 6.2.1.7
   ATP(4-) + coenzyme A(4-) + 3alpha,7alpha-dihydroxy-5beta-cholestan-26-oic acid => AMP(2-) + 3alpha,7alpha-dihydroxy-5beta-cholestan-26-oyl-CoA + diphosphate(3-)  (endoplasmic reticulum)
   Genes: HGNC_10996 or HGNC_10999

6. Very-long-chain-fatty-acid-CoA ligase, EC 6.2.1.7
   ATP(4-) + coenzyme A(4-) + 3alpha,7alpha,12alpha-trihydroxy-5beta-cholestan-26-oic acid => AMP(2-) + (25R)-3alpha,7alpha,12alpha-trihydroxy-5beta-cholestan-26-oyl-CoA(4-) + diphosphate(3-)  (endoplasmic reticulum)
   Genes: HGNC_10996

7. acyl-Coenzyme A oxidase 2, branched chain
   (25S)-3alpha,7alpha,12alpha-trihydroxy-5beta-cholestanoyl-CoA + FADH2(2-) + dioxygen => 3alpha,7alpha,12alpha-trihydroxy-5beta-cholest-24-en-26-oyl-CoA + FAD + 2 H2O  (peroxisome)
   Genes: HGNC_120

8. hydroxysteroid (17-beta) dehydrogenase 4
   3alpha,7alpha,12alpha-trihydroxy-5beta-cholest-24-en-26-oyl-CoA + H+ + NADPH(4-) + dioxygen => 3alpha,7alpha,12alpha-trihydroxy-24-oxo-5beta-cholestan-26-oyl-CoA(4-) + H2O + NADP(3-)  (peroxisome)
   Genes: HGNC_5213

9. peroxisomal thiolase 2, EC 2.3.1.176
   3alpha,7alpha,12alpha-trihydroxy-24-oxo-5beta-cholestan-26-oyl-CoA(4-) + coenzyme A(4-) => choloyl-CoA(4-) + propionyl-CoA(4-)  (peroxisome)
   Genes: HGNC_10606

10. bile acid Coenzyme A: amino acid N-acyltransferase, EC 2.3.1.65
   choloyl-CoA(4-) + glycine => coenzyme A(4-) + glycocholate  (peroxisome)
   Genes: HGNC_932

11. peroxisomal thiolase 2
   coenzyme A(4-) + 3alpha,7alpha-dihydroxy-24-oxo-5beta-cholestan-26-oyl-CoA => chenodeoxycholoyl-CoA + propionyl-CoA(4-)  (peroxisome)
   Genes: HGNC_10606

12. bile acid Coenzyme A: amino acid N-acyltransferase, EC 2.3.1.65
   chenodeoxycholoyl-CoA + glycine => coenzyme A(4-) + glycochenodeoxycholate  (peroxisome)
   Genes: HGNC_932

13. Very-long-chain-fatty-acid-CoA ligase, EC 6.2.1.7
   ATP(4-) + coenzyme A(4-) + 3alpha,7alpha-dihydroxy-5beta-cholestan-26-oic acid => AMP(2-) + 3alpha,7alpha-dihydroxy-5beta-cholestan-26-oyl-CoA + diphosphate(3-)  (peroxisome)
   Genes: HGNC_10996 or HGNC_10999

14. alpha-methylacyl-CoA racemase (reductase)
   3alpha,7alpha-dihydroxy-5beta-cholestan-26-oyl-CoA + 0.5 dioxygen => 3alpha,7alpha-dihydroxy-5beta-cholest-24-enoyl-CoA + H2O  (peroxisome)
   Genes: HGNC_451

15. hydroxysteroid (17-beta) dehydrogenase 4
   3alpha,7alpha-dihydroxy-5beta-cholest-24-enoyl-CoA + H2O + NADP(3-) => 3alpha,7alpha-dihydroxy-24-oxo-5beta-cholestan-26-oyl-CoA + H+ + NADPH(4-)  (peroxisome)
   Genes: HGNC_5213

16. Very-long-chain-fatty-acid-CoA ligase, EC 6.2.1.7
   ATP(4-) + coenzyme A(4-) + 3alpha,7alpha,12alpha-trihydroxy-5beta-cholestan-26-oic acid => AMP(2-) + (25R)-3alpha,7alpha,12alpha-trihydroxy-5beta-cholestan-26-oyl-CoA(4-) + diphosphate(3-)  (peroxisome)
   Genes: HGNC_10996

17. alpha-methylacyl-CoA racemase
   (25R)-3alpha,7alpha,12alpha-trihydroxy-5beta-cholestan-26-oyl-CoA(4-) => (25S)-3alpha,7alpha,12alpha-trihydroxy-5beta-cholestanoyl-CoA  (peroxisome)
   Genes: HGNC_451

18. RE1845, EC 2.3.1.65
   chenodeoxycholoyl-CoA + taurine <=> coenzyme A(4-) + taurochenodeoxycholate  (peroxisome)

19. bile acid Coenzyme A: amino acid N-acyltransferase, EC 2.3.1.65
   choloyl-CoA(4-) + taurine => coenzyme A(4-) + taurocholate  (peroxisome)
   Genes: HGNC_932

20. cholesterol 25-hydroxylase
   cholesterol + H+ + NADPH(4-) + dioxygen => H2O + NADP(3-) + 25-hydroxycholesterol  (endoplasmic reticulum)
   Genes: HGNC_1907

21. hydroxy-delta-5-steroid dehydrogenase, 3 beta- and steroid delta-isomerase 7, EC 1.1.1.181
   20-hydroxycholesterol + NADP(3-) => H+ + NADPH(4-) + 7alpha-hydroxycholest-4-en-3-one  (endoplasmic reticulum)
   Genes: HGNC_18324

22. oxysterol 7-alpha-hydroxylase, EC 1.14.13.99
   H+ + NADPH(4-) + dioxygen + (24S)-24-hydroxycholesterol => H2O + NADP(3-) + (24S)-7alpha,24-dihydroxycholesterol  (endoplasmic reticulum)
   Genes: HGNC_2615 and HGNC_9208

23. cytochrome P450, family 46, subfamily A, polypeptide 1, EC 1.14.13.98
   cholesterol + H+ + NADPH(4-) + dioxygen => H2O + NADP(3-) + (24S)-24-hydroxycholesterol  (endoplasmic reticulum)
   Genes: HGNC_2615 and HGNC_9208

24. cytochrome P450, family 7, subfamily A, polypeptide 1, EC 1.14.13.17
   cholesterol + H+ + NADPH(4-) + dioxygen => 20-hydroxycholesterol + H2O + NADP(3-)  (endoplasmic reticulum)
   Genes: HGNC_2651

25. oxysterol 7alpha-hydroxylase, EC 1.14.13.100
   H+ + NADPH(4-) + dioxygen + 25-hydroxycholesterol => H2O + NADP(3-) + 7alpha,25-dihydroxycholesterol  (endoplasmic reticulum)
   Genes: HGNC_2596 and HGNC_9208

26. oxysterol 7alpha-hydroxylase, EC 1.14.13.17
   H+ + NADPH(4-) + dioxygen + 26-hydroxycholesterol => H2O + NADP(3-) + 7alpha,26-dihydroxycholesterol  (endoplasmic reticulum)
   Genes: HGNC_2596 and HGNC_9208

27. sterol 12-alpha-hydroxylase, EC 1.14.13.95
   H+ + NADPH(4-) + dioxygen + 7alpha-hydroxycholest-4-en-3-one => H2O + NADP(3-) + 7alpha,12alpha-dihydroxycholest-4-en-3-one  (endoplasmic reticulum)
   Genes: HGNC_2653

28. sterol 12-alpha-hydroxylase (nadh)
   H+ + NADH(2-) + dioxygen + 7alpha-hydroxycholest-4-en-3-one => H2O + NAD(1-) + 7alpha,12alpha-dihydroxycholest-4-en-3-one  (endoplasmic reticulum)
   Genes: HGNC_2653

29. 5-beta-cholestane-3-alpha,7-alpha,12-alpha-triol 27-hydroxylase, EC 1.14.13.15
   H+ + NADPH(4-) + dioxygen + 5beta-cholestane-3alpha,7alpha,12alpha-triol => H2O + NADP(3-) + 5beta-cholestane-3alpha,7alpha,12alpha,26-tetrol  (mitochondrion)
   Genes: HGNC_2605

30. 5-beta-cholestane-3-alpha,7-alpha,12-alpha-triol 27-hydroxylase
   NADP(3-) + 5beta-cholestane-3alpha,7alpha,12alpha,26-tetrol => H+ + NADPH(4-) + 3alpha,7alpha,12alpha-trihydroxy-5beta-cholestan-26-al  (mitochondrion)
   Genes: HGNC_2605

31. 5-beta-cholestane-3-alpha,7-alpha,12-alpha-triol 27-hydroxylase, EC 1.14.13.15
   NADPH(4-) + dioxygen + 3alpha,7alpha,12alpha-trihydroxy-5beta-cholestan-26-al => H2O + NADP(3-) + 3alpha,7alpha,12alpha-trihydroxy-5beta-cholestan-26-oic acid  (mitochondrion)
   Genes: HGNC_2605

32. 5-beta-cytochrome P450, family 27, subfamily A, polypeptide 1, EC 1.14.13.15
   H+ + NADPH(4-) + dioxygen + 5beta-cholestane-3alpha,7alpha-diol => H2O + NADP(3-) + 5beta-cholestane-3alpha,7alpha,26-triol  (mitochondrion)
   Genes: HGNC_2605

33. 5-beta-cytochrome P450, family 27, subfamily A, polypeptide 1
   H+ + NADPH(4-) + dioxygen + 5beta-cholestane-3alpha,7alpha,26-triol => 2 H2O + NADP(3-) + 3alpha,7alpha-dihydroxy-5beta-cholestan-26-al  (mitochondrion)
   Genes: HGNC_2605

34. Cytochrome P450 27, EC 1.14.13.15
   NADPH(4-) + dioxygen + 3alpha,7alpha-dihydroxy-5beta-cholestan-26-al => 3alpha,7alpha-dihydroxy-5beta-cholestan-26-oic acid + H2O + NADP(3-)  (mitochondrion)
   Genes: HGNC_2605

35. Cytochrome P450 27, EC 1.14.13.15
   cholesterol + H+ + NADPH(4-) + dioxygen => H2O + NADP(3-) + 26-hydroxycholesterol  (mitochondrion)
   Genes: HGNC_2605